A KEGG organism pathway
Organism: Nostoc sp. NIES-3756 (Prokaryotes > Bacteria > Cyanobacteriota > Nostoc) (part 2 of 7)
The steps and any description are KEGG's general ones. This genome's genes are matched to them by orthology.

Reaction sequence 9 (genes listed for only part of it):
5) 2-Succinylbenzoate <=> 2-Succinylbenzoyl-CoA. ATP + 2-Succinylbenzoate + CoA <=> AMP + Diphosphate + 2-Succinylbenzoyl-CoA (R04030, EC 6.2.1.26). Catalysed by o-succinylbenzoate---CoA ligase: NOS3756_11340.
6) 2-Succinylbenzoyl-CoA <=> 1,4-Dihydroxy-2-naphthoyl-CoA. 2-Succinylbenzoyl-CoA <=> 1,4-Dihydroxy-2-naphthoyl-CoA + H2O (R07263, EC 4.1.3.36). Catalysed by naphthoate synthase: NOS3756_26440.
7) 1,4-Dihydroxy-2-naphthoyl-CoA <=> 1,4-Dihydroxy-2-naphthoate. 1,4-Dihydroxy-2-naphthoyl-CoA + H2O <=> 1,4-Dihydroxy-2-naphthoate + CoA (R07262, EC 3.1.2.28). Catalysed by 1,4-dihydroxy-2-naphthoyl-CoA hydrolase: NOS3756_34450.
8) 1,4-Dihydroxy-2-naphthoate <=> 2-Carboxy-1,4-naphthoquinone. Reaction R12254. No gene is listed for this step.
9) 2-Carboxy-1,4-naphthoquinone + Phytyl diphosphate <=> 2-Phytyl-1,4-naphthoquinone. Phytyl diphosphate + 2-Carboxy-1,4-naphthoquinone <=> 2-Phytyl-1,4-naphthoquinone + Diphosphate + CO2 (R12255, EC 2.5.1.130). Catalysed by 2-carboxy-1,4-naphthoquinone phytyltransferase: NOS3756_11320.
10) 2-Phytyl-1,4-naphthoquinone <=> Demethylphylloquinol. 2-Phytyl-1,4-naphthoquinone + NADPH + H+ <=> Demethylphylloquinol + NADP+ (R11061, EC 1.6.5.12). Catalysed by demethylphylloquinone reductase: NOS3756_49290.
11) Demethylphylloquinol <=> Phylloquinol. Demethylphylloquinol + S-Adenosyl-L-methionine <=> Phylloquinol + S-Adenosyl-L-homocysteine (R04994, EC 2.1.1.329). Catalysed by demethylphylloquinol methyltransferase: ubiE (NOS3756_08110).

Reaction sequence 10:
1) D-Glyceraldehyde 3-phosphate + Pyruvate <=> 1-Deoxy-D-xylulose 5-phosphate. Pyruvate + D-Glyceraldehyde 3-phosphate <=> 1-Deoxy-D-xylulose 5-phosphate + CO2 (R05636, EC 2.2.1.7). Catalysed by 1-deoxy-D-xylulose-5-phosphate synthase: NOS3756_09200.
2) 1-Deoxy-D-xylulose 5-phosphate <=> 2-C-Methyl-D-erythritol 4-phosphate. 2-C-Methyl-D-erythritol 4-phosphate + NADP+ <=> 1-Deoxy-D-xylulose 5-phosphate + NADPH + H+ (R05688, EC 1.1.1.267). Catalysed by 1-deoxy-D-xylulose-5-phosphate reductoisomerase: NOS3756_13720.
3) 2-C-Methyl-D-erythritol 4-phosphate <=> 4-(Cytidine 5'-diphospho)-2-C-methyl-D-erythritol. 2-C-Methyl-D-erythritol 4-phosphate + CTP <=> 4-(Cytidine 5'-diphospho)-2-C-methyl-D-erythritol + Diphosphate (R05633, EC 2.7.7.60). Catalysed by 2-C-methyl-D-erythritol 4-phosphate cytidylyltransferase: NOS3756_11380.
4) 4-(Cytidine 5'-diphospho)-2-C-methyl-D-erythritol <=> 2-Phospho-4-(cytidine 5'-diphospho)-2-C-methyl-D-erythritol. 4-(Cytidine 5'-diphospho)-2-C-methyl-D-erythritol + ATP <=> 2-Phospho-4-(cytidine 5'-diphospho)-2-C-methyl-D-erythritol + ADP (R05634, EC 2.7.1.148). Catalysed by 4-diphosphocytidyl-2-C-methyl-D-erythritol kinase: NOS3756_31830.
5) 2-Phospho-4-(cytidine 5'-diphospho)-2-C-methyl-D-erythritol <=> 2-C-Methyl-D-erythritol 2,4-cyclodiphosphate. 2-Phospho-4-(cytidine 5'-diphospho)-2-C-methyl-D-erythritol <=> 2-C-Methyl-D-erythritol 2,4-cyclodiphosphate + CMP (R05637, EC 4.6.1.12). Catalysed by 2-C-methyl-D-erythritol 2,4-cyclodiphosphate synthase: ispF (NOS3756_03810).
6) 2-C-Methyl-D-erythritol 2,4-cyclodiphosphate <=> 1-Hydroxy-2-methyl-2-butenyl 4-diphosphate. 2-C-Methyl-D-erythritol 2,4-cyclodiphosphate + 2 Reduced ferredoxin <=> 1-Hydroxy-2-methyl-2-butenyl 4-diphosphate + H2O + 2 Oxidized ferredoxin (R08689, EC 1.17.7.1). Catalysed by (E)-4-hydroxy-3-methylbut-2-enyl-diphosphate synthase: NOS3756_11450. Alternatively: 1-Hydroxy-2-methyl-2-butenyl 4-diphosphate + H2O + Oxidized flavodoxin <=> 2-C-Methyl-D-erythritol 2,4-cyclodiphosphate + Reduced flavodoxin (R10859, EC 1.17.7.3). Catalysed by (E)-4-hydroxy-3-methylbut-2-enyl-diphosphate synthase: NOS3756_11450.
7) 1-Hydroxy-2-methyl-2-butenyl 4-diphosphate <=> Isopentenyl diphosphate. 1-Hydroxy-2-methyl-2-butenyl 4-diphosphate + 2 Reduced ferredoxin + 2 H+ <=> Isopentenyl diphosphate + 2 Oxidized ferredoxin + H2O (R05884, EC 1.17.7.4). Catalysed by 4-hydroxy-3-methylbut-2-en-1-yl diphosphate reductase: NOS3756_25370.
8) Isopentenyl diphosphate <=> Dimethylallyl diphosphate (R01123, EC 5.3.3.2). Catalysed by isopentenyl-diphosphate Delta-isomerase: NOS3756_14490.

Reaction sequence 11:
1) L-Aspartate <=> 4-Phospho-L-aspartate. ATP + L-Aspartate <=> ADP + 4-Phospho-L-aspartate (R00480, EC 2.7.2.4). Catalysed by aspartate kinase: NOS3756_42760.
2) 4-Phospho-L-aspartate <=> L-Aspartate 4-semialdehyde. L-Aspartate 4-semialdehyde + Orthophosphate + NADP+ <=> 4-Phospho-L-aspartate + NADPH + H+ (R02291, EC 1.2.1.11). Catalysed by aspartate-semialdehyde dehydrogenase: NOS3756_42470.
3) L-Aspartate 4-semialdehyde <=> (2S,4S)-4-Hydroxy-2,3,4,5-tetrahydrodipicolinate. L-Aspartate 4-semialdehyde + Pyruvate <=> (2S,4S)-4-Hydroxy-2,3,4,5-tetrahydrodipicolinate + H2O (R10147, EC 4.3.3.7). Catalysed by 4-hydroxy-tetrahydrodipicolinate synthase: dapA (NOS3756_42480).
4) (2S,4S)-4-Hydroxy-2,3,4,5-tetrahydrodipicolinate <=> 2,3,4,5-Tetrahydrodipicolinate. 2,3,4,5-Tetrahydrodipicolinate + NAD+ + H2O <=> (2S,4S)-4-Hydroxy-2,3,4,5-tetrahydrodipicolinate + NADH + H+ (R04198, EC 1.17.1.8). Catalysed by 4-hydroxy-tetrahydrodipicolinate reductase: NOS3756_50020. Alternatively: 2,3,4,5-Tetrahydrodipicolinate + NADP+ + H2O <=> (2S,4S)-4-Hydroxy-2,3,4,5-tetrahydrodipicolinate + NADPH + H+ (R04199, EC 1.17.1.8). Catalysed by 4-hydroxy-tetrahydrodipicolinate reductase: NOS3756_50020.
5) 2,3,4,5-Tetrahydrodipicolinate <=> LL-2,6-Diaminoheptanedioate. LL-2,6-Diaminoheptanedioate + 2-Oxoglutarate <=> 2,3,4,5-Tetrahydrodipicolinate + L-Glutamate + H2O (R07613, EC 2.6.1.83). Catalysed by LL-diaminopimelate aminotransferase: NOS3756_08610, NOS3756_37930, NOS3756_44670.
6) LL-2,6-Diaminoheptanedioate <=> meso-2,6-Diaminoheptanedioate (R02735, EC 5.1.1.7). Catalysed by diaminopimelate epimerase: dapF_1 (NOS3756_22540), dapF_2 (NOS3756_27190).
7) meso-2,6-Diaminoheptanedioate <=> L-Lysine. meso-2,6-Diaminoheptanedioate <=> L-Lysine + CO2 (R00451, EC 4.1.1.20). Catalysed by diaminopimelate decarboxylase: NOS3756_08190.

Reaction sequence 12:
1) GTP <=> Formamidopyrimidine nucleoside triphosphate. GTP + H2O <=> Formamidopyrimidine nucleoside triphosphate (R00428, EC 3.5.4.16). Catalysed by GTP cyclohydrolase IA: NOS3756_36830, NOS3756_54720.
2) Formamidopyrimidine nucleoside triphosphate <=> 2,5-Diaminopyrimidine nucleoside triphosphate. Formamidopyrimidine nucleoside triphosphate + H2O <=> 2,5-Diaminopyrimidine nucleoside triphosphate + Formate (R05046, EC 3.5.4.16). Catalysed by GTP cyclohydrolase IA: NOS3756_36830, NOS3756_54720.
3) 2,5-Diaminopyrimidine nucleoside triphosphate <=> 2,5-Diamino-6-(5'-triphosphoryl-3',4'-trihydroxy-2'-oxopentyl)-amino-4-oxopyrimidine (R05048, EC 3.5.4.16). Catalysed by GTP cyclohydrolase IA: NOS3756_36830, NOS3756_54720.
4) 2,5-Diamino-6-(5'-triphosphoryl-3',4'-trihydroxy-2'-oxopentyl)-amino-4-oxopyrimidine <=> 7,8-Dihydroneopterin 3'-triphosphate. 7,8-Dihydroneopterin 3'-triphosphate + H2O <=> 2,5-Diamino-6-(5'-triphosphoryl-3',4'-trihydroxy-2'-oxopentyl)-amino-4-oxopyrimidine (R04639, EC 3.5.4.16). Catalysed by GTP cyclohydrolase IA: NOS3756_36830, NOS3756_54720.
5) 7,8-Dihydroneopterin 3'-triphosphate <=> 6-Carboxy-5,6,7,8-tetrahydropterin. 7,8-Dihydroneopterin 3'-triphosphate + H2O <=> 6-Carboxy-5,6,7,8-tetrahydropterin + Acetaldehyde + Triphosphate (R09959, EC 4.1.2.50). Catalysed by 6-pyruvoyltetrahydropterin/6-carboxytetrahydropterin synthase: NOS3756_32170, NOS3756_52780.
6) 6-Carboxy-5,6,7,8-tetrahydropterin <=> 7-Carboxy-7-carbaguanine. 6-Carboxy-5,6,7,8-tetrahydropterin <=> 7-Carboxy-7-carbaguanine + Ammonia (R10002, EC 4.3.99.3). Catalysed by 7-carboxy-7-deazaguanine synthase: NOS3756_03570.
7) 7-Carboxy-7-carbaguanine <=> 7-Cyano-7-carbaguanine. 2 ATP + Ammonia + 7-Carboxy-7-carbaguanine <=> 2 AMP + 2 Diphosphate + 7-Cyano-7-carbaguanine (R09978, EC 6.3.4.20). Catalysed by 7-cyano-7-deazaguanine synthase: NOS3756_19520.
8) 7-Cyano-7-carbaguanine <=> 7-Aminomethyl-7-carbaguanine. 7-Aminomethyl-7-carbaguanine + 2 NADP+ <=> 7-Cyano-7-carbaguanine + 2 NADPH + 2 H+ (R07605, EC 1.7.1.13). Catalysed by 7-cyano-7-deazaguanine reductase: NOS3756_44900.

Reaction sequence 13:
1) Oxaloacetate + Acetyl-CoA <=> Citrate. Citrate + CoA <=> Acetyl-CoA + H2O + Oxaloacetate (R00351, EC 2.3.3.1, 2.3.3.5). Catalysed by citrate synthase: NOS3756_34610.
2) Citrate <=> Isocitrate. Citrate <=> cis-Aconitate + H2O (R01325, EC 4.2.1.3). Catalysed by aconitate hydratase 2 / 2-methylisocitrate dehydratase: NOS3756_07570. Then: Isocitrate <=> cis-Aconitate + H2O (R01900, EC 4.2.1.3). Catalysed by aconitate hydratase 2 / 2-methylisocitrate dehydratase: NOS3756_07570. Alternatively: Citrate <=> Isocitrate (R01324, EC 4.2.1.3). Catalysed by aconitate hydratase 2 / 2-methylisocitrate dehydratase: NOS3756_07570.
3) Isocitrate <=> 2-Oxoglutarate. Isocitrate + NADP+ <=> Oxalosuccinate + NADPH + H+ (R01899, EC 1.1.1.42). Catalysed by isocitrate dehydrogenase: NOS3756_19160. Then: Oxalosuccinate <=> 2-Oxoglutarate + CO2 (R00268, EC 1.1.1.42). Catalysed by isocitrate dehydrogenase: NOS3756_19160. Alternatively: Isocitrate + NADP+ <=> 2-Oxoglutarate + CO2 + NADPH + H+ (R00267, EC 1.1.1.42). Catalysed by isocitrate dehydrogenase: NOS3756_19160.

Reaction sequence 14:
1) D-Fructose 6-phosphate <=> D-Glucosamine 6-phosphate. L-Glutamine + D-Fructose 6-phosphate <=> L-Glutamate + D-Glucosamine 6-phosphate (R00768, EC 2.6.1.16). Catalysed by glutamine---fructose-6-phosphate transaminase (isomerizing): NOS3756_55460.
2) D-Glucosamine 6-phosphate <=> alpha-D-Glucosamine 1-phosphate. alpha-D-Glucosamine 1-phosphate <=> D-Glucosamine 6-phosphate (R02060, EC 5.4.2.10). Catalysed by phosphoglucosamine mutase: NOS3756_54930.
3) alpha-D-Glucosamine 1-phosphate <=> N-Acetyl-alpha-D-glucosamine 1-phosphate. Acetyl-CoA + alpha-D-Glucosamine 1-phosphate <=> CoA + N-Acetyl-alpha-D-glucosamine 1-phosphate (R05332, EC 2.3.1.157). Catalysed by bifunctional UDP-N-acetylglucosamine pyrophosphorylase / glucosamine-1-phosphate N-acetyltransferase: NOS3756_30630.
4) N-Acetyl-alpha-D-glucosamine 1-phosphate <=> UDP-N-acetyl-alpha-D-glucosamine. UTP + N-Acetyl-alpha-D-glucosamine 1-phosphate <=> Diphosphate + UDP-N-acetyl-alpha-D-glucosamine (R00416, EC 2.7.7.23). Catalysed by bifunctional UDP-N-acetylglucosamine pyrophosphorylase / glucosamine-1-phosphate N-acetyltransferase: NOS3756_30630.
5) UDP-N-acetyl-alpha-D-glucosamine <=> UDP-N-acetyl-3-(1-carboxyvinyl)-D-glucosamine. Phosphoenolpyruvate + UDP-N-acetyl-alpha-D-glucosamine <=> UDP-N-acetyl-3-(1-carboxyvinyl)-D-glucosamine + Orthophosphate (R00660, EC 2.5.1.7). Catalysed by UDP-N-acetylglucosamine 1-carboxyvinyltransferase: NOS3756_53590.
6) UDP-N-acetyl-3-(1-carboxyvinyl)-D-glucosamine <=> UDP-N-acetylmuramate. UDP-N-acetylmuramate + NAD+ <=> UDP-N-acetyl-3-(1-carboxyvinyl)-D-glucosamine + NADH + H+ (R03191, EC 1.3.1.98). Catalysed by UDP-N-acetylmuramate dehydrogenase: NOS3756_28730. Alternatively: UDP-N-acetylmuramate + NADP+ <=> UDP-N-acetyl-3-(1-carboxyvinyl)-D-glucosamine + NADPH + H+ (R03192, EC 1.3.1.98). Catalysed by UDP-N-acetylmuramate dehydrogenase: NOS3756_28730.

Reaction sequence 15:
1) Chorismate <=> Anthranilate. Chorismate + Ammonia <=> Anthranilate + Pyruvate + H2O (R00985, EC 4.1.3.27). Catalysed by anthranilate synthase component I: NOS3756_34320; anthranilate synthase component II: NOS3756_06550; anthranilate synthase: trpE (NOS3756_17860), NOS3756_31800. Alternatively: Chorismate + L-Glutamine <=> Anthranilate + Pyruvate + L-Glutamate (R00986, EC 4.1.3.27). Catalysed by anthranilate synthase component I: NOS3756_34320; anthranilate synthase component II: NOS3756_06550; anthranilate synthase: trpE, NOS3756_31800.
2) Anthranilate <=> N-(5-Phospho-D-ribosyl)anthranilate. N-(5-Phospho-D-ribosyl)anthranilate + Diphosphate <=> Anthranilate + 5-Phospho-alpha-D-ribose 1-diphosphate (R01073, EC 2.4.2.18). Catalysed by anthranilate phosphoribosyltransferase: trpD_1 (NOS3756_17470), trpD_2 (NOS3756_17820).
3) N-(5-Phospho-D-ribosyl)anthranilate <=> 1-(2-Carboxyphenylamino)-1-deoxy-D-ribulose 5-phosphate (R03509, EC 5.3.1.24). Catalysed by phosphoribosylanthranilate isomerase: NOS3756_54710.
4) 1-(2-Carboxyphenylamino)-1-deoxy-D-ribulose 5-phosphate <=> Indoleglycerol phosphate. 1-(2-Carboxyphenylamino)-1-deoxy-D-ribulose 5-phosphate <=> Indoleglycerol phosphate + CO2 + H2O (R03508, EC 4.1.1.48). Catalysed by indole-3-glycerol phosphate synthase: trpC_1 (NOS3756_17850), trpC_2 (NOS3756_31780), trpC_3 (NOS3756_35460).
5) Indoleglycerol phosphate <=> L-Tryptophan. L-Serine + Indoleglycerol phosphate <=> L-Tryptophan + D-Glyceraldehyde 3-phosphate + H2O (R02722, EC 4.2.1.20). Catalysed by tryptophan synthase alpha chain: trpA_1 (NOS3756_10560), trpA_2 (NOS3756_17840); tryptophan synthase beta chain: trpB_1 (NOS3756_17830), trpB_2 (NOS3756_47450).

Reaction sequence 16:
1) L-Aspartate <=> 4-Phospho-L-aspartate. Reaction R00480 (NOS3756_42760), as in step 1 of reaction sequence 11.
2) 4-Phospho-L-aspartate <=> L-Aspartate 4-semialdehyde. Reaction R02291 (NOS3756_42470), as in step 2 of reaction sequence 11.
3) L-Aspartate 4-semialdehyde <=> L-Homoserine. L-Homoserine + NAD+ <=> L-Aspartate 4-semialdehyde + NADH + H+ (R01773, EC 1.1.1.3). Catalysed by homoserine dehydrogenase: NOS3756_05790. Alternatively: L-Homoserine + NADP+ <=> L-Aspartate 4-semialdehyde + NADPH + H+ (R01775, EC 1.1.1.3). Catalysed by homoserine dehydrogenase: NOS3756_05790.
4) L-Homoserine <=> O-Phospho-L-homoserine. ATP + L-Homoserine <=> ADP + O-Phospho-L-homoserine (R01771, EC 2.7.1.39). Catalysed by homoserine kinase: NOS3756_15360.
5) O-Phospho-L-homoserine <=> L-Threonine. O-Phospho-L-homoserine + H2O <=> L-Threonine + Orthophosphate (R01466, EC 4.2.3.1). Catalysed by threonine synthase: NOS3756_37450, NOS3756_41180.

Reaction sequence 17:
1) D-Glucose 1-phosphate <=> ADP-glucose. ATP + D-Glucose 1-phosphate <=> Diphosphate + ADP-glucose (R00948, EC 2.7.7.27). Catalysed by glucose-1-phosphate adenylyltransferase: agp (NOS3756_22780).
2) ADP-glucose <=> Amylose. ADP-glucose + Amylose <=> ADP + Amylose (R02421, EC 2.4.1.21). Catalysed by starch synthase: NOS3756_11300, glgA (NOS3756_44880).
3) Amylose <=> Starch (R02110, EC 2.4.1.18). Catalysed by 1,4-alpha-glucan branching enzyme: NOS3756_25080, glgB (NOS3756_49530); 1,4-alpha-glucan branching enzyme: NOS3756_50830.
4) Starch <=> Maltodextrin. Starch + n H2O <=> (n+1) Maltodextrin (R11261, EC 3.2.1.68). Catalysed by isoamylase: NOS3756_59320.
5) Maltodextrin <=> 1-alpha-D-[(1->4)-alpha-D-Glucosyl](n-1)-alpha-D-glucopyranoside (R01824, EC 5.4.99.15). Catalysed by (1->4)-alpha-D-glucan 1-alpha-D-glucosylmutase: NOS3756_49930.
6) 1-alpha-D-[(1->4)-alpha-D-Glucosyl](n-1)-alpha-D-glucopyranoside <=> alpha,alpha-Trehalose. 1-alpha-D-[(1->4)-alpha-D-Glucosyl](n-1)-alpha-D-glucopyranoside + H2O <=> alpha,alpha-Trehalose + Maltodextrin (R11256, EC 3.2.1.141). Catalysed by maltooligosyltrehalose trehalohydrolase: NOS3756_49940.

Reaction sequence 18:
1) Ammonia <=> L-Glutamine. ATP + L-Glutamate + Ammonia <=> ADP + Orthophosphate + L-Glutamine (R00253, EC 6.3.1.2). Catalysed by glutamine synthetase: NOS3756_26220.
2) L-Glutamine <=> Carbamoyl phosphate. 2 ATP + L-Glutamine + HCO3- + H2O <=> 2 ADP + Orthophosphate + L-Glutamate + Carbamoyl phosphate (R00575, EC 6.3.5.5). Catalysed by carbamoyl-phosphate synthase large subunit: carB (NOS3756_53420); carbamoyl-phosphate synthase small subunit: NOS3756_17490.
3) Carbamoyl phosphate <=> L-Citrulline. Carbamoyl phosphate + L-Ornithine <=> Orthophosphate + L-Citrulline (R01398, EC 2.1.3.3). Catalysed by ornithine carbamoyltransferase: NOS3756_37800.
4) L-Citrulline <=> N-(L-Arginino)succinate. ATP + L-Citrulline + L-Aspartate <=> AMP + Diphosphate + N-(L-Arginino)succinate (R01954, EC 6.3.4.5). Catalysed by argininosuccinate synthase: NOS3756_50370.
5) N-(L-Arginino)succinate <=> L-Arginine. N-(L-Arginino)succinate <=> Fumarate + L-Arginine (R01086, EC 4.3.2.1). Catalysed by argininosuccinate lyase: NOS3756_03770.
6) L-Arginine <=> CO2 + Ammonia. L-Arginine + 2 H2O <=> L-Ornithine + CO2 + 2 Ammonia (R13308, EC 3.5.3.27). Catalysed by arginine dihydrolase / ornithine cyclodeaminase: NOS3756_43270.

Reaction sequence 19:
1) L-Glutamate <=> N-Acetyl-L-glutamate. Acetyl-CoA + L-Glutamate <=> CoA + N-Acetyl-L-glutamate (R00259, EC 2.3.1.1). Catalysed by amino-acid N-acetyltransferase: NOS3756_49240; glutamate N-acetyltransferase / amino-acid N-acetyltransferase: argJ (NOS3756_22740), NOS3756_25690.
2) N-Acetyl-L-glutamate <=> N-Acetyl-L-glutamate 5-phosphate. ATP + N-Acetyl-L-glutamate <=> ADP + N-Acetyl-L-glutamate 5-phosphate (R02649, EC 2.7.2.8). Catalysed by acetylglutamate kinase: argB (NOS3756_44390).
3) N-Acetyl-L-glutamate 5-phosphate <=> N-Acetyl-L-glutamate 5-semialdehyde. N-Acetyl-L-glutamate 5-semialdehyde + Orthophosphate + NADP+ <=> N-Acetyl-L-glutamate 5-phosphate + NADPH + H+ (R03443, EC 1.2.1.38). Catalysed by N-acetyl-gamma-glutamyl-phosphate reductase: NOS3756_11490, argC (NOS3756_42120).
4) N-Acetyl-L-glutamate 5-semialdehyde <=> N-Acetylornithine. N-Acetylornithine + 2-Oxoglutarate <=> N-Acetyl-L-glutamate 5-semialdehyde + L-Glutamate (R02283, EC 2.6.1.11). Catalysed by acetylornithine/N-succinyldiaminopimelate aminotransferase: NOS3756_48720.
5) N-Acetylornithine <=> L-Ornithine. N-Acetylornithine + L-Glutamate <=> L-Ornithine + N-Acetyl-L-glutamate (R02282, EC 2.3.1.35). Catalysed by glutamate N-acetyltransferase / amino-acid N-acetyltransferase: argJ, NOS3756_25690.

Reaction sequence 20:
1) IMP <=> Xanthosine 5'-phosphate. IMP + NAD+ + H2O <=> Xanthosine 5'-phosphate + NADH + H+ (R01130, EC 1.1.1.205). Catalysed by IMP dehydrogenase: NOS3756_18380.
2) Xanthosine 5'-phosphate <=> GMP. ATP + Xanthosine 5'-phosphate + Ammonia <=> AMP + Diphosphate + GMP (R01230, EC 6.3.5.2). Catalysed by GMP synthase (glutamine-hydrolysing): NOS3756_07290. Alternatively: ATP + Xanthosine 5'-phosphate + L-Glutamine + H2O <=> AMP + Diphosphate + GMP + L-Glutamate (R01231, EC 6.3.5.2). Catalysed by GMP synthase (glutamine-hydrolysing): NOS3756_07290.
3) GMP <=> GDP. ATP + GMP <=> ADP + GDP (R00332, EC 2.7.4.8). Catalysed by guanylate kinase: NOS3756_52980.
4) GDP <=> GTP. ATP + GDP <=> ADP + GTP (R00330, EC 2.7.4.6). Catalysed by nucleoside-diphosphate kinase: NOS3756_46190.

Reaction sequence 21:
1) UMP <=> UDP. ATP + UMP <=> ADP + UDP (R00158, EC 2.7.4.22). Catalysed by uridylate kinase: NOS3756_47810.
2) UDP <=> UTP. ATP + UDP <=> ADP + UTP (R00156, EC 2.7.4.6). Catalysed by nucleoside-diphosphate kinase: NOS3756_46190.
3) UTP <=> CTP. ATP + UTP + Ammonia <=> ADP + Orthophosphate + CTP (R00571, EC 6.3.4.2). Catalysed by CTP synthase: NOS3756_43330. Alternatively: ATP + UTP + L-Glutamine + H2O <=> ADP + Orthophosphate + CTP + L-Glutamate (R00573, EC 6.3.4.2). Catalysed by CTP synthase: NOS3756_43330.
4) CTP <=> CDP. ATP + CDP <=> ADP + CTP (R00570, EC 2.7.4.6). Catalysed by nucleoside-diphosphate kinase: NOS3756_46190.

Reaction sequence 22:
1) L-Aspartate <=> Iminoaspartate. L-Aspartate + Oxygen <=> Iminoaspartate + Hydrogen peroxide (R00481, EC 1.4.3.16). Catalysed by L-aspartate oxidase: NOS3756_47970.
2) Iminoaspartate <=> Quinolinate. Quinolinate + 2 H2O + Orthophosphate <=> Iminoaspartate + Glycerone phosphate (R04292, EC 2.5.1.72). Catalysed by quinolinate synthase: NOS3756_07420.
3) Quinolinate <=> Nicotinate D-ribonucleotide. Nicotinate D-ribonucleotide + Diphosphate + CO2 <=> Quinolinate + 5-Phospho-alpha-D-ribose 1-diphosphate (R03348, EC 2.4.2.19). Catalysed by nicotinate-nucleotide pyrophosphorylase (carboxylating): NOS3756_00010.
4) Nicotinate D-ribonucleotide <=> Deamino-NAD+. ATP + Nicotinate D-ribonucleotide <=> Diphosphate + Deamino-NAD+ (R03005, EC 2.7.7.18). Catalysed by nicotinate-nucleotide adenylyltransferase: nadD (NOS3756_04600), NOS3756_28710.
5) Deamino-NAD+ <=> NAD+. ATP + Deamino-NAD+ + L-Glutamine + H2O <=> AMP + Diphosphate + NAD+ + L-Glutamate (R00257, EC 6.3.5.1). Catalysed by NAD+ synthase (glutamine-hydrolysing): NOS3756_04620.

Reaction sequence 23:
1) GTP <=> (8S)-3',8-Cyclo-7,8-dihydroguanosine 5'-triphosphate. GTP + S-Adenosyl-L-methionine + Reduced acceptor <=> (8S)-3',8-Cyclo-7,8-dihydroguanosine 5'-triphosphate + 5'-Deoxyadenosine + L-Methionine + Acceptor (R09394, EC 4.1.99.22). Catalysed by GTP 3',8-cyclase: NOS3756_26080.
2) (8S)-3',8-Cyclo-7,8-dihydroguanosine 5'-triphosphate <=> Precursor Z. (8S)-3',8-Cyclo-7,8-dihydroguanosine 5'-triphosphate + H2O <=> Precursor Z + Diphosphate (R11372, EC 4.6.1.17). Catalysed by cyclic pyranopterin monophosphate synthase: moaC (NOS3756_19030).
3) Precursor Z <=> Molybdopterin. Precursor Z + 2 Thiocarboxy-[sulfur-carrier protein] <=> Molybdopterin + 2 Sulfur-carrier protein (R09395, EC 2.8.1.12). Catalysed by molybdopterin synthase catalytic subunit: NOS3756_25810.
4) Molybdopterin <=> Adenylated molybdopterin. ATP + Molybdopterin <=> Diphosphate + Adenylated molybdopterin (R09726, EC 2.7.7.75). Catalysed by molybdopterin adenylyltransferase: NOS3756_05550.
5) Adenylated molybdopterin <=> Molybdoenzyme molybdenum cofactor. Adenylated molybdopterin + Molybdate <=> Molybdoenzyme molybdenum cofactor + AMP + H2O (R09735, EC 2.10.1.1). Catalysed by molybdopterin molybdotransferase: moeA (NOS3756_01490).

Reaction sequence 24:
1) Pimeloyl-[acyl-carrier protein] <=> 8-Amino-7-oxononanoate. Pimeloyl-[acyl-carrier protein] + L-Alanine <=> 8-Amino-7-oxononanoate + Acyl-carrier protein + CO2 (R10124, EC 2.3.1.47). Catalysed by 8-amino-7-oxononanoate synthase: NOS3756_02750.
2) New starting compound: Pimeloyl-CoA <=> 8-Amino-7-oxononanoate. Pimeloyl-CoA + L-Alanine <=> 8-Amino-7-oxononanoate + CoA + CO2 (R03210, EC 2.3.1.47). Catalysed by 8-amino-7-oxononanoate synthase: NOS3756_02750.
3) 8-Amino-7-oxononanoate <=> 8-Amino-7-(carboxyamino)nonanoate. 8-Amino-7-oxononanoate + Protein lysine + CO2 <=> 8-Amino-7-(carboxyamino)nonanoate + [Protein]-(S)-2-amino-6-oxohexanoate (R12935, EC 2.6.1.121). Catalysed by 8-amino-7-oxononanoate carboxylating dehydrogenase: NOS3756_05190.
4) 8-Amino-7-(carboxyamino)nonanoate <=> Dethiobiotin. 8-Amino-7-(carboxyamino)nonanoate + ATP <=> Dethiobiotin + ADP + Orthophosphate (R12934, EC 6.3.3.3). Catalysed by dethiobiotin synthetase: bioD (NOS3756_06970).
5) Dethiobiotin <=> Biotin. Dethiobiotin + Sulfur donor + 2 S-Adenosyl-L-methionine + 2 e- + 2 H+ <=> Biotin + 2 L-Methionine + 2 5'-Deoxyadenosine (R01078, EC 2.8.1.6). Catalysed by biotin synthase: NOS3756_21610.

Reaction sequence 25:
1) IMP <=> N6-(1,2-Dicarboxyethyl)-AMP. GTP + IMP + L-Aspartate <=> GDP + Orthophosphate + N6-(1,2-Dicarboxyethyl)-AMP (R01135, EC 6.3.4.4). Catalysed by adenylosuccinate synthase: NOS3756_28510.
2) N6-(1,2-Dicarboxyethyl)-AMP <=> AMP. N6-(1,2-Dicarboxyethyl)-AMP <=> Fumarate + AMP (R01083, EC 4.3.2.2). Catalysed by adenylosuccinate lyase: NOS3756_39610.
3) AMP <=> ADP. ATP + AMP <=> 2 ADP (R00127, EC 2.7.4.3). Catalysed by adenylate kinase: adk (NOS3756_12430), NOS3756_41560.
4) ADP <=> ATP. ATP + NDP <=> ADP + Nucleoside triphosphate (R00331, EC 2.7.4.6). Catalysed by nucleoside-diphosphate kinase: NOS3756_46190.

Reaction sequence 26:
1) Glycine + Lipoylprotein <=> [Protein]-S8-aminomethyldihydrolipoyllysine + CO2 (R03425, EC 1.4.4.2). Catalysed by glycine cleavage system P protein (glycine dehydrogenase): NOS3756_04990.
2) [Protein]-S8-aminomethyldihydrolipoyllysine + Tetrahydrofolate <=> Dihydrolipoylprotein + 5,10-Methylenetetrahydrofolate + Ammonia (R04125, EC 2.1.2.10). Catalysed by glycine cleavage system T protein (aminomethyltransferase): NOS3756_05010.
3) Dihydrolipoylprotein <=> Lipoylprotein. Dihydrolipoylprotein + NAD+ <=> Lipoylprotein + NADH + H+ (R03815, EC 1.8.1.4). Catalysed by dihydrolipoyl dehydrogenase: NOS3756_35470.
4) From the substrate of step 2: Glycine + Tetrahydrofolate <=> Ammonia + 5,10-Methylenetetrahydrofolate. Glycine + Tetrahydrofolate + NAD+ <=> 5,10-Methylenetetrahydrofolate + Ammonia + CO2 + NADH + H+ (R01221, EC 1.4.1.27). Catalysed by glycine cleavage system P protein (glycine dehydrogenase): NOS3756_04990; dihydrolipoyl dehydrogenase: NOS3756_35470; glycine cleavage system T protein (aminomethyltransferase): NOS3756_05010; glycine cleavage system H protein: NOS3756_05000.

Reaction sequence 27:
1) 3-Methyl-2-oxobutanoic acid + Acetyl-CoA <=> alpha-Isopropylmalate. alpha-Isopropylmalate + CoA <=> Acetyl-CoA + 3-Methyl-2-oxobutanoic acid + H2O (R01213, EC 2.3.3.13). Catalysed by 2-isopropylmalate synthase: NOS3756_10080, NOS3756_27180, NOS3756_31300.
2) alpha-Isopropylmalate => (2R,3S)-3-Isopropylmalate. alpha-Isopropylmalate <=> 2-Isopropylmaleate + H2O (R03968, EC 4.2.1.33). Catalysed by 3-isopropylmalate/(R)-2-methylmalate dehydratase large subunit: NOS3756_34180; 3-isopropylmalate/(R)-2-methylmalate dehydratase small subunit: leuD (NOS3756_34170). Then: (2R,3S)-3-Isopropylmalate <=> 2-Isopropylmaleate + H2O (R04001, EC 4.2.1.33). Catalysed by 3-isopropylmalate/(R)-2-methylmalate dehydratase large subunit: NOS3756_34180; 3-isopropylmalate/(R)-2-methylmalate dehydratase small subunit: leuD.
3) (2R,3S)-3-Isopropylmalate <=> 4-Methyl-2-oxopentanoate. (2R,3S)-3-Isopropylmalate + NAD+ <=> (2S)-2-Isopropyl-3-oxosuccinate + NADH + H+ (R04426, EC 1.1.1.85). Catalysed by 3-isopropylmalate dehydrogenase: NOS3756_25650. Then: 4-Methyl-2-oxopentanoate + CO2 <=> (2S)-2-Isopropyl-3-oxosuccinate (R01652). Non-enzymatic.

Reaction sequence 28 (genes listed for only part of it):
1) Acetyl-CoA <=> Malonyl-CoA. ATP + Acetyl-CoA + HCO3- <=> ADP + Orthophosphate + Malonyl-CoA (R00742, EC 6.4.1.2). Catalysed by acetyl-CoA carboxylase, biotin carboxylase subunit: accC (NOS3756_51910); acetyl-CoA carboxylase carboxyl transferase subunit alpha: accA (NOS3756_54740); acetyl-CoA carboxylase carboxyl transferase subunit beta: NOS3756_25680; acetyl-CoA carboxylase biotin carboxyl carrier protein: NOS3756_28650.
2) Malonyl-CoA <=> Malonyl-[acyl-carrier protein]. Malonyl-CoA + Acyl-carrier protein <=> CoA + Malonyl-[acyl-carrier protein] (R01626, EC 2.3.1.39). Catalysed by [acyl-carrier-protein] S-malonyltransferase: NOS3756_18550.
3) From the substrate of step 1: Acetyl-CoA <=> Acetyl-[acyl-carrier protein]. Reaction R01624. No gene is listed for this step.
4) Acetyl-[acyl-carrier protein] + Malonyl-[acyl-carrier protein] <=> Acetoacetyl-[acp]. Reaction R04355 (NOS3756_11960, NOS3756_15320), as in step 1 of reaction sequence 1.
  Alternative to steps 3-4: Acetyl-CoA + Malonyl-[acyl-carrier protein] <=> Acetoacetyl-[acp]. Acetyl-CoA + Malonyl-[acyl-carrier protein] <=> Acetoacetyl-[acp] + CoA + CO2 (R10707, EC 2.3.1.180). Catalysed by 3-oxoacyl-[acyl-carrier-protein] synthase III: NOS3756_18540.

Reaction sequence 29:
1) Pyruvate + Thiamin diphosphate => 2-(alpha-Hydroxyethyl)thiamine diphosphate. Pyruvate + Thiamin diphosphate <=> 2-(alpha-Hydroxyethyl)thiamine diphosphate + CO2 (R00014, EC 1.2.4.1, 2.2.1.6). Catalysed by pyruvate dehydrogenase E1 component subunit alpha: NOS3756_06730; pyruvate dehydrogenase E1 component subunit beta: NOS3756_20470; acetolactate synthase I/II/III large subunit: NOS3756_09370, NOS3756_19600; acetolactate synthase I/III small subunit: ilvH (NOS3756_02460).
2) 2-(alpha-Hydroxyethyl)thiamine diphosphate + Enzyme N6-(lipoyl)lysine <=> [Dihydrolipoyllysine-residue acetyltransferase] S-acetyldihydrolipoyllysine + Thiamin diphosphate (R03270, EC 1.2.4.1). Catalysed by pyruvate dehydrogenase E1 component subunit alpha: NOS3756_06730; pyruvate dehydrogenase E1 component subunit beta: NOS3756_20470.
3) [Dihydrolipoyllysine-residue acetyltransferase] S-acetyldihydrolipoyllysine => Acetyl-CoA + Enzyme N6-(dihydrolipoyl)lysine. Acetyl-CoA + Enzyme N6-(dihydrolipoyl)lysine <=> CoA + [Dihydrolipoyllysine-residue acetyltransferase] S-acetyldihydrolipoyllysine (R02569, EC 2.3.1.12). Catalysed by pyruvate dehydrogenase E2 component (dihydrolipoyllysine-residue acetyltransferase): NOS3756_03060.
  Alternative to steps 1-3: Pyruvate <=> Acetyl-CoA. Pyruvate + CoA + NAD+ <=> Acetyl-CoA + CO2 + NADH + H+ (R00209, EC 1.2.1.104). Catalysed by pyruvate dehydrogenase E1 component subunit alpha: NOS3756_06730; pyruvate dehydrogenase E1 component subunit beta: NOS3756_20470; dihydrolipoyl dehydrogenase: NOS3756_35470; pyruvate dehydrogenase E2 component (dihydrolipoyllysine-residue acetyltransferase): NOS3756_03060. Alternatively: 2 Reduced ferredoxin + Acetyl-CoA + CO2 + 2 H+ <=> 2 Oxidized ferredoxin + Pyruvate + CoA (R01196, EC 1.2.7.1). Catalysed by pyruvate-ferredoxin/flavodoxin oxidoreductase: NOS3756_05910, nifJ (NOS3756_28210). Alternatively: Pyruvate + CoA + Oxidized flavodoxin <=> Acetyl-CoA + CO2 + Reduced flavodoxin (R10866, EC 1.2.8.1). Catalysed by pyruvate-ferredoxin/flavodoxin oxidoreductase: NOS3756_05910, nifJ.
4) Enzyme N6-(dihydrolipoyl)lysine <=> Enzyme N6-(lipoyl)lysine. Enzyme N6-(dihydrolipoyl)lysine + NAD+ <=> Enzyme N6-(lipoyl)lysine + NADH + H+ (R07618, EC 1.8.1.4). Catalysed by dihydrolipoyl dehydrogenase: NOS3756_35470.

Reaction sequence 30:
1) D-Glucose 1-phosphate <=> dTDP-glucose. dTTP + D-Glucose 1-phosphate <=> Diphosphate + dTDP-glucose (R02328, EC 2.7.7.24). Catalysed by glucose-1-phosphate thymidylyltransferase: rfbA (NOS3756_44040).
2) dTDP-glucose <=> dTDP-4-oxo-6-deoxy-D-glucose. dTDP-glucose <=> dTDP-4-oxo-6-deoxy-D-glucose + H2O (R06513, EC 4.2.1.46). Catalysed by dTDP-glucose 4,6-dehydratase: rfbB (NOS3756_02550).
3) dTDP-4-oxo-6-deoxy-D-glucose <=> dTDP-4-dehydro-beta-L-rhamnose (R06514, EC 5.1.3.13). Catalysed by dTDP-4-dehydrorhamnose 3,5-epimerase: NOS3756_39090.
4) dTDP-4-dehydro-beta-L-rhamnose <=> dTDP-L-rhamnose. dTDP-L-rhamnose + NADP+ <=> dTDP-4-dehydro-beta-L-rhamnose + NADPH + H+ (R02777, EC 1.1.1.133). Catalysed by dTDP-4-dehydrorhamnose reductase: NOS3756_15260.

Reaction sequence 31:
1) Lycopene <=> gamma-Carotene (R05341, EC 5.5.1.19). Catalysed by lycopene cyclase CruA: NOS3756_10060; lycopene cyclase CruP: NOS3756_04720.

This pathway is Metabolic pathways - Nostoc sp. NIES-3756.
KEGG pathway non01100
